# Cardiolipin Biosynthesis CL(11:0/12:0/18:2(9Z,11Z)/25:0) (SMP0257553)

Organism: Mus musculus
Category: Metabolite Pathway / Metabolic

## Summary
Cardiolipin (CL) is an important component of the inner mitochondrial membrane where it constitutes about 20% of the total lipid composition. It is essential for the optimal function of numerous enzymes that are involved in mitochondrial energy metabolism (Wikipedia). Cardiolipin biosynthesis occurs mainly in the mitochondria, but there also exists an alternative synthesis route for CDP-diacylglycerol that takes place in the endoplasmic reticulum. This second route may supplement this pathway. All membrane-localized enzymes are coloured dark green in the image. First, dihydroxyacetone phosphate (or glycerone phosphate) from glycolysis is used by the cytosolic enzyme glycerol-3-phosphate dehydrogenase [NAD(+)] to synthesize sn-glycerol 3-phosphate. Second, the mitochondrial outer membrane enzyme glycerol-3-phosphate acyltransferase esterifies an acyl-group to the sn-1 position of sn-glycerol 3-phosphate to form 1-acyl-sn-glycerol 3-phosphate (lysophosphatidic acid or LPA). Third, the enzyme 1-acyl-sn-glycerol-3-phosphate acyltransferase converts LPA into phosphatidic acid (PA or 1,2-diacyl-sn-glycerol 3-phosphate) by esterifying an acyl-group to the sn-2 position of the glycerol backbone. PA is then transferred to the inner mitochondrial membrane to continue cardiolipin synthesis. Fourth, magnesium-dependent phosphatidate cytidylyltransferase catalyzes the conversion of PA into CDP-diacylglycerol. Fifth, CDP-diacylglycerol--glycerol-3-phosphate 3-phosphatidyltransferase synthesizes phosphatidylglycerophosphate (PGP). Sixth, phosphatidylglycerophosphatase and protein-tyrosine phosphatase dephosphorylates PGP to form phosphatidylglycerol (PG). Last, cardiolipin synthase catalyzes the synthesis of cardiolipin by transferring a phosphatidyl group from a second CDP-diacylglycerol to PG. It requires a divalent metal cation cofactor.

## References
PMID 3027100, PMID 3755721, PMID 3015943, PMID 1721057, PMID 16682971, PMID 16141072